One subsystem of Lactobacillus reuteri strain MD IIE-43 (Tjmoutinho/Lactobacillus), a genome-scale metabolic model of Limosilactobacillus reuteri: 3 reactions and 3 genes.
The model file names no subsystems; reactions are grouped by the subsystem or pathway that their identifiers have in BiGG, VMH, KEGG or MetaCyc, so a group may be only a fragment of its pathway.

- L-Glutamate <=> D-Glutamate in the cytosol. glutamate racemase (EC 5.1.1.3), encoded by 1598_._283_._peg_._789 or 1598_._283_._peg_._346.
- ATP + D-Glutamate + UDP-N-acetylmuramoyl-L-alanine => ADP + Phosphate + H+ + UDP-N-acetylmuramoyl-L-alanyl-D-glutamate in the cytosol. UDP-N-acetylmuramoyl-L-alanine:D-glutamate ligase(ADP-forming) (EC 6.3.2.9), encoded by 1598_._283_._peg_._367.
- ATP + L-Alanine + UDP-MurNAc => ADP + Phosphate + H+ + UDP-N-acetylmuramoyl-L-alanine in the cytosol. UDP-N-acetylmuramate:L-alanine ligase (ADP-forming) (EC 6.3.2.8), no gene assigned.

Genes: 1598_._283_._peg_._367, 1598_._283_._peg_._789, 1598_._283_._peg_._346

Subsystem: D-Glutamine and D-glutamate metabolism